Cardiolipin Biosynthesis CL(15:0/18:0/21:0/i-24:0) (SMP0662338)

Organism: Rattus norvegicus
Category: Metabolite Pathway / Metabolic
Propagated by homology from SMP0221822

Description:
Cardiolipin (CL) is an important component of the inner mitochondrial membrane where it constitutes about 20% of the total lipid composition. It is essential for the optimal function of numerous enzymes that are involved in mitochondrial energy metabolism (Wikipedia). Cardiolipin biosynthesis occurs mainly in the mitochondria, but there also exists an alternative synthesis route for CDP-diacylglycerol that takes place in the endoplasmic reticulum. This second route may supplement this pathway. All membrane-localized enzymes are coloured dark green in the image. First, dihydroxyacetone phosphate (or glycerone phosphate) from glycolysis is used by the cytosolic enzyme glycerol-3-phosphate dehydrogenase [NAD(+)] to synthesize sn-glycerol 3-phosphate. Second, the mitochondrial outer membrane enzyme glycerol-3-phosphate acyltransferase esterifies an acyl-group to the sn-1 position of sn-glycerol 3-phosphate to form 1-acyl-sn-glycerol 3-phosphate (lysophosphatidic acid or LPA). Third, the enzyme 1-acyl-sn-glycerol-3-phosphate acyltransferase converts LPA into phosphatidic acid (PA or 1,2-diacyl-sn-glycerol 3-phosphate) by esterifying an acyl-group to the sn-2 position of the glycerol backbone. PA is then transferred to the inner mitochondrial membrane to continue cardiolipin synthesis. Fourth, magnesium-dependent phosphatidate cytidylyltransferase catalyzes the conversion of PA into CDP-diacylglycerol. Fifth, CDP-diacylglycerol--glycerol-3-phosphate 3-phosphatidyltransferase synthesizes phosphatidylglycerophosphate (PGP). Sixth, phosphatidylglycerophosphatase and protein-tyrosine phosphatase dephosphorylates PGP to form phosphatidylglycerol (PG). Last, cardiolipin synthase catalyzes the synthesis of cardiolipin by transferring a phosphatidyl group from a second CDP-diacylglycerol to PG. It requires a divalent metal cation cofactor.

References:
PMID 15057822, PMID 22673903, PMID 15489334, PMID 15632090